Citrate cycle (TCA cycle) in Gardnerella vaginalis JCP7275
Subsystem of 1261057.4 (emmamglass/bacterialvaginosis_interactions), a genome-scale metabolic model of Gardnerella vaginalis JCP7275. It holds 3 reactions and 3 genes.
The model file names no subsystems; reactions are grouped by the subsystem or pathway that their identifiers have in BiGG, VMH, KEGG or MetaCyc, so a group may be only a fragment of its pathway.
Identifiers like gvh:HMPREF9231_0611 are KEGG genes, often of other species, which seem to stand in for this genome's matching genes.

reaction | equation | compartment | EC | gene rule | PMID
rxn30643_c: Complex_II | Succinate + Q ⇌ Fumarate + QH2 | cytosol | 1.3.5.1 | gvh:HMPREF9231_0611 or gvg:HMPREF0421_20564 | -
rxn33856_c: Fumarate Hydratase | L-Malate ⇌ H2O + Fumarate | cytosol | 4.2.1.2 | ccv:CCV52592_0433 | -
rxn00257_c: Acetyl-Coa:Oxaloacetate C-Acetyltransferase [(Pro-S)-Carboxymethyl-Forming, Adp-Phosphorylating] | ATP + CoA + Citrate ⇌ ADP + Phosphate + Acetyl-CoA + Oxaloacetate | cytosol | 2.3.3.8 | - | -

Genes: gvh:HMPREF9231_0611, gvg:HMPREF0421_20564, ccv:CCV52592_0433